odd iso-branched-chain fatty acid biosynthesis in Acutalibacter muris
Subsystem of KB18 (AGStecher/OMM12-Resource), a genome-scale metabolic model of Acutalibacter muris. It holds 63 reactions and 7 genes.

1. L-Leucine:2-oxoglutarate aminotransferase (rxn00806_c0), EC 2.6.1.42
   2-Oxoglutarate + L-Leucine ⇌ L-Glutamate + 4MOP  (cytosol)
   Genes: QQR28934_1

2. L-Valine:2-oxoglutarate aminotransferase (rxn00903_c0), EC 2.6.1.42
   2-Oxoglutarate + L-Valine ⇌ L-Glutamate + 3-Methyl-2-oxobutanoate  (cytosol)
   Genes: QQR28934_1

3. L-Isoleucine:2-oxoglutarate aminotransferase (rxn01575_c0), EC 2.6.1.42
   2-Oxoglutarate + L-Isoleucine ⇌ L-Glutamate + 3MOP  (cytosol)
   Genes: QQR28934_1

4. Dodecanoyl-[acyl-carrier protein]:malonyl-CoA C-acyltransferase(decarboxylating, oxoacyl- and enoyl-reducing) (rxn05324_c0), EC 1.3.1.9
   H+ + NADH + (2E)-Dodecenoyl-[acp] → NAD + Dodecanoyl-ACP  (cytosol)
   Genes: QQR28500_1 or QQR29184_1

5. dodecanoyl-[acyl-carrier-protein]:malonyl-[acyl-carrier-protein] C-acyltransferase (decarboxylating) (rxn05345_c0), EC 2.3.1.179, 2.3.1.41
   H+ + Dodecanoyl-ACP + Malonyl-acyl-carrierprotein- → CO2 + 3-oxotetradecanoyl-acp + ACP  (cytosol)
   Genes: QQR28498_1 or QQR28501_1 or QQR29184_1

6. (3R)-3-Hydroxytetradecanoyl-[acyl-carrier-protein]:NADP+ oxidoreductase (rxn05342_c0), EC 2.3.1.86
   NADP + HMA ⇌ H+ + NADPH + 3-oxotetradecanoyl-acp  (cytosol)
   Genes: QQR29184_1 or QQR32060_1

7. Dodecanoyl-[acyl-carrier-protein] hydrolase (rxn06556_c0), EC 3.1.2.21
   H2O + Dodecanoyl-ACP → H+ + ACP + ddca  (cytosol)
   Genes: QQR30968_1

8. (3R)-3-Hydroxybutanoyl-[acyl-carrier-protein] hydro-lyase (rxn05329_c0), EC 4.2.1.59, 4.2.1.58, 4.2.1.60, 4.2.1.61
   (R)-3-Hydroxybutanoyl-[acyl-carrier protein] → H2O + But-2-enoyl-[acyl-carrier protein]  (cytosol)

9. Butyryl-[acyl-carrier protein]:malonyl-CoA C-acyltransferase(decarboxylating, oxoacyl- and enoyl-reducing) (rxn05322_c0), EC 1.3.1.9
   H+ + NADH + But-2-enoyl-[acyl-carrier protein] → NAD + Butyryl-ACP  (cytosol)
   Genes: QQR28500_1 or QQR29184_1

10. butyryl-[acyl-carrier protein]:malonyl-[acyl-carrier-protein] C-acyltransferase (decarboxylating) (rxn05346_c0), EC 2.3.1.179, 2.3.1.41
   H+ + Butyryl-ACP + Malonyl-acyl-carrierprotein- → CO2 + 3-Oxohexanoyl-[acp] + ACP  (cytosol)
   Genes: QQR28498_1 or QQR28501_1 or QQR29184_1

11. (3R)-3-Hydroxyhexanoyl-[acyl-carrier-protein]:NADP+ oxidoreductase (rxn05337_c0), EC 2.3.1.86
   NADP + D-3-Hydroxyhexanoyl-[acp] ⇌ H+ + NADPH + 3-Oxohexanoyl-[acp]  (cytosol)
   Genes: QQR29184_1 or QQR32060_1

12. 3-hydroxyacyl-[acyl-carrier-protein] dehydratase (n-C4:0) (rxn07981_c0), EC 4.2.1.59, 4.2.1.58, 4.2.1.60, 4.2.1.61
   (R)-3-Hydroxyacyl-[acyl-carrier protein] ⇌ H2O + But-2-enoyl-[acyl-carrier protein]  (cytosol)

13. (3R)-3-Hydroxybutanoyl-[acyl-carrier-protein] hydro-lyase (rxn05330_c0), EC 2.3.1.86
   D-3-Hydroxyhexanoyl-[acp] ⇌ H2O + (2E)-Hexenoyl-[acp]  (cytosol)
   Genes: QQR29184_1

14. Hexanoyl-[acyl-carrier protein]:malonyl-CoA C-acyltransferase(decarboxylating, oxoacyl- and enoyl-reducing) (rxn05326_c0), EC 1.3.1.9
   H+ + NADH + (2E)-Hexenoyl-[acp] → NAD + Hexanoyl-ACP  (cytosol)
   Genes: QQR28500_1 or QQR29184_1

15. hexanoyl-[acyl-carrier protein]:malonyl-[acyl-carrier-protein] C-acyltransferase (decarboxylating) (rxn05350_c0), EC 2.3.1.179, 2.3.1.41
   H+ + Hexanoyl-ACP + Malonyl-acyl-carrierprotein- → CO2 + 3-oxooctanoyl-acp + ACP  (cytosol)
   Genes: QQR28498_1 or QQR28501_1 or QQR29184_1

16. (3R)-3-Hydroxyoctanoyl-[acyl-carrier-protein]:NADP+ oxidoreductase (rxn05341_c0), EC 2.3.1.86
   NADP + (R)-3-Hydroxyoctanoyl-[acyl-carrier protein] ⇌ H+ + NADPH + 3-oxooctanoyl-acp  (cytosol)
   Genes: QQR29184_1 or QQR32060_1

17. Hexanoyl-[acyl-carrier protein]:oxoacyl- and enoyl-reducing and thioester-hydrolysing) (rxn05357_c0), EC 2.3.1.86, 2.3.1.85
   H+ + NADPH + (2E)-Hexenoyl-[acp] → NADP + Hexanoyl-ACP  (cytosol)
   Genes: QQR28500_1 or QQR29184_1

18. (3R)-3-Hydroxypalmitoyl-[acyl-carrier-protein] hydro-lyase (rxn05332_c0), EC 2.3.1.86
   R-3-hydroxypalmitoyl-acyl-carrierprotein- ⇌ H2O + (2E)-Hexadecenoyl-[acp]  (cytosol)
   Genes: QQR29184_1

19. Hexadecanoyl-[acyl-carrier protein]:malonyl-CoA C-acyltransferase(decarboxylating, oxoacyl- and enoyl-reducing) (rxn05328_c0), EC 1.3.1.9
   H+ + NADH + (2E)-Hexadecenoyl-[acp] → NAD + hexadecanoyl-acp  (cytosol)
   Genes: QQR28500_1 or QQR29184_1

20. Hexadecanoyl-[acyl-carrier protein:malonyl-CoA C-acyltransferase(decarboxylating, oxoacyl- and enoyl-reducing and thioester-hydrolysing) (rxn05354_c0), EC 2.3.1.86, 2.3.1.85
   H+ + NADPH + (2E)-Hexadecenoyl-[acp] → NADP + hexadecanoyl-acp  (cytosol)
   Genes: QQR29184_1

21. trans hexadecenoyl-[acp] reductase (rxn08392_c0), EC 1.3.1.9
   H+ + NADH + (2E)-Hexadecenoyl-[acp] → NAD + Palmitoyl-ACP  (cytosol)
   Genes: QQR28500_1

22. trans hexadecenoyl-[acp] reductase (NADPH, B-specific) (rxn08393_c0), EC 1.3.1.10, 1.3.1.104, 1.3.1.39
   H+ + NADPH + (2E)-Hexadecenoyl-[acp] ⇌ NADP + Palmitoyl-ACP  (cytosol)
   Genes: QQR28500_1

23. (3R)-3-Hydroxybutanoyl-[acyl-carrier-protein] hydro-lyase (rxn05334_c0), EC 2.3.1.86
   (R)-3-Hydroxyoctanoyl-[acyl-carrier protein] → H2O + (2E)-Octenoyl-[acp]  (cytosol)
   Genes: QQR29184_1

24. Octanoyl-[acyl-carrier protein]:malonyl-CoA C-acyltransferase(decarboxylating, oxoacyl- and enoyl-reducing) (rxn05325_c0), EC 1.3.1.9
   H+ + NADH + (2E)-Octenoyl-[acp] → NAD + Octanoyl-ACP  (cytosol)
   Genes: QQR28500_1 or QQR29184_1

25. Octanoyl-[acyl-carrier protein]:malonyl-[acyl-carrier-protein] C-acyltransferase (decarboxylating) (rxn05343_c0), EC 2.3.1.179, 2.3.1.41
   H+ + Octanoyl-ACP + Malonyl-acyl-carrierprotein- → CO2 + 3-oxodecanoyl-acp + ACP  (cytosol)
   Genes: QQR28498_1 or QQR28501_1 or QQR29184_1

26. (3R)-3-Hydroxydecanoyl-[acyl-carrier-protein]:NADP+ oxidoreductase (rxn05338_c0), EC 2.3.1.86
   H+ + NADPH + 3-oxodecanoyl-acp → NADP + (R)-3-Hydroxydecanoyl-[acyl-carrier protein]  (cytosol)
   Genes: QQR29184_1 or QQR32060_1

27. (3R)-3-Hydroxybutanoyl-[acyl-carrier-protein] hydro-lyase (rxn05333_c0), EC 2.3.1.86
   (R)-3-Hydroxydecanoyl-[acyl-carrier protein] ⇌ H2O + (2E)-Decenoyl-[acp]  (cytosol)
   Genes: QQR29184_1

28. Decanoyl-[acyl-carrier protein]:malonyl-CoA C-acyltransferase(decarboxylating, oxoacyl- and enoyl-reducing) (rxn05327_c0), EC 1.3.1.9
   H+ + NADH + (2E)-Decenoyl-[acp] → NAD + Decanoyl-ACP  (cytosol)
   Genes: QQR28500_1 or QQR29184_1

29. Decanoyl-[acyl-carrier protein]:malonyl-[acyl-carrier-protein] C-acyltransferase (decarboxylating) (rxn05348_c0), EC 2.3.1.179, 2.3.1.41
   H+ + Decanoyl-ACP + Malonyl-acyl-carrierprotein- → CO2 + 3-oxododecanoyl-acp + ACP  (cytosol)
   Genes: QQR28498_1 or QQR28501_1 or QQR29184_1

30. (3R)-3-Hydroxydodecanoyl-[acyl-carrier-protein]:NADP+ oxidoreductase (rxn05340_c0), EC 2.3.1.86
   NADP + D-3-Hydroxydodecanoyl-[acp] ⇌ H+ + NADPH + 3-oxododecanoyl-acp  (cytosol)
   Genes: QQR29184_1 or QQR32060_1

31. fatty-acyl-ACP hydrolase (rxn08433_c0), EC 3.1.2.14
   H2O + Decanoyl-ACP → H+ + ACP + Decanoate  (cytosol)

32. Decanoyl-[acyl-carrier protein]:malonyl-CoA C-acyltransferase(decarboxylating, oxoacyl- and enoyl-reducing and thioester-hydrolysing) (rxn05356_c0), EC 2.3.1.86, 2.3.1.85
   H+ + NADPH + (2E)-Decenoyl-[acp] → NADP + Decanoyl-ACP  (cytosol)
   Genes: QQR29184_1

33. fatty-acyl-ACP hydrolase (rxn08438_c0), EC 3.1.2.14
   H2O + Octanoyl-ACP → H+ + ACP + octanoate  (cytosol)

34. Octanoyl-[acyl-carrier protein]:malonyl-CoA C-acyltransferase(decarboxylating, oxoacyl- and enoyl-reducing and thioester-hydrolysing) (rxn05352_c0), EC 2.3.1.86, 2.3.1.85
   H+ + NADPH + (2E)-Octenoyl-[acp] → NADP + Octanoyl-ACP  (cytosol)
   Genes: QQR28500_1 or QQR29184_1

35. (3R)-3-Hydroxypalmitoyl-[acyl-carrier-protein] hydro-lyase (rxn05335_c0), EC 2.3.1.86
   HMA ⇌ H2O + (2E)-Tetradecenoyl-[acp]  (cytosol)
   Genes: QQR29184_1

36. Tetradecanoyl-[acyl-carrier protein]:malonyl-CoA C-acyltransferase(decarboxylating, oxoacyl- and enoyl-reducing) (rxn05323_c0), EC 1.3.1.9
   H+ + NADH + (2E)-Tetradecenoyl-[acp] → NAD + Myristoyl-ACP  (cytosol)
   Genes: QQR28500_1 or QQR29184_1

37. Tetradecanoyl-[acyl-carrier protein]:malonyl-[acyl-carrier-protein] C-acyltransferase (decarboxylating) (rxn05344_c0), EC 2.3.1.179, 2.3.1.41
   H+ + Myristoyl-ACP + Malonyl-acyl-carrierprotein- → CO2 + 3-oxohexadecanoyl-acp + ACP  (cytosol)
   Genes: QQR28498_1 or QQR28501_1 or QQR29184_1

38. (3R)-3-Hydroxypalmitoyl-[acyl-carrier-protein]:NADP+ oxidoreductase (rxn05336_c0), EC 2.3.1.86
   NADP + R-3-hydroxypalmitoyl-acyl-carrierprotein- ⇌ H+ + NADPH + 3-oxohexadecanoyl-acp  (cytosol)
   Genes: QQR29184_1 or QQR32060_1

39. fatty-acyl-ACP hydrolase (rxn08434_c0), EC 3.1.2.14
   H2O + Myristoyl-ACP → H+ + ACP + Myristic acid  (cytosol)

40. Tetradecanoyl-[acyl-carrier protein]:malonyl-CoA C-acyltransferase(decarboxylating, oxoacyl- and enoyl-reducing and thioester-hydrolysing) (rxn05351_c0), EC 2.3.1.86, 2.3.1.85
   H+ + NADPH + (2E)-Tetradecenoyl-[acp] → NADP + Myristoyl-ACP  (cytosol)
   Genes: QQR29184_1

41. (3R)-3-Hydroxybutanoyl-[acyl-carrier protein]:NADP+ oxidoreductase (rxn05339_c0), EC 2.3.1.86
   NADP + (R)-3-Hydroxybutanoyl-[acyl-carrier protein] ⇌ H+ + NADPH + Acetoacetyl-ACP  (cytosol)
   Genes: QQR29184_1 or QQR32060_1

42. Acyl-[acyl-carrier-protein]:malonyl-[acyl-carrier-protein] C-acyltransferase (decarboxylating) (rxn05347_c0), EC 2.3.1.179, 2.3.1.41
   H+ + Malonyl-acyl-carrierprotein- + Acetyl-ACP → CO2 + Acetoacetyl-ACP + ACP  (cytosol)
   Genes: QQR28498_1 or QQR28501_1 or QQR29184_1

43. Dodecanoyl-[acyl-carrier protein]: malonyl-CoA C-acyltransferase(decarboxylating, oxoacyl- and enoyl-reducing and thioester-hydrolysing) (rxn05355_c0), EC 2.3.1.86, 2.3.1.85
   H+ + NADPH + (2E)-Dodecenoyl-[acp] → NADP + Dodecanoyl-ACP  (cytosol)
   Genes: QQR28500_1 or QQR29184_1

44. acyl-[acyl-carrier-protein]:NAD+ oxidoreductase (rxn05994_c0), EC 1.3.1.9
   H+ + NADH + trans-2,3-Dehydroacyl-[acyl-carrier protein] → NAD + Acyl-[acyl-carrier protein]  (cytosol)
   Genes: QQR28500_1

45. Acyl-[acyl-carrier protein]:NADP+ oxidoreductase (A-specific) (rxn05995_c0), EC 1.3.1.10, 1.3.1.104, 1.3.1.39
   H+ + NADPH + trans-2,3-Dehydroacyl-[acyl-carrier protein] → NADP + Acyl-[acyl-carrier protein]  (cytosol)
   Genes: QQR28500_1

46. (3R)-3-Hydroxypalmitoyl-[acyl-carrier protein] hydro-lyase (rxn06698_c0), EC 4.2.1.59, 4.2.1.58, 4.2.1.60, 4.2.1.61
   R-3-hydroxypalmitoyl-acyl-carrierprotein- ⇌ H2O + 2-Hexadecenoyl-[acyl-carrier protein]  (cytosol)

47. rxn07579 (rxn07579_c0), EC 1.3.1.9
   H+ + NADH + (2E)-Octadecenoyl-[acp] → NAD + Stearoyl-[acyl-carrier protein]  (cytosol)
   Genes: QQR28500_1

48. RXN-9548 (rxn34724_c0), EC 3.1.2.14
   H2O + Stearoyl-[acyl-carrier protein] → H+ + ACP + ocdca  (cytosol)

49. 3-oxoacyl-[acyl-carrier-protein] reductase (n-C12:1) (rxn07987_c0), EC 1.1.1.100
   H+ + NADPH + 3-oxo-cis-dodec-5-enoyl-[acyl-carrier protein] ⇌ NADP + (R)-3-hydroxy-cis-dodec-5-enoyl-[acyl-carrier protein]  (cytosol)
   Genes: QQR32060_1

50. 3-hydroxyacyl-[acyl-carrier-protein] dehydratase (n-C12:1) (rxn07976_c0), EC 4.2.1.59, 4.2.1.58, 4.2.1.60, 4.2.1.61
   (R)-3-hydroxy-cis-dodec-5-enoyl-[acyl-carrier protein] → H2O + trans-3-cis-5-dodecenoyl-[acyl-carrier protein]  (cytosol)

51. enoyl-[acyl-carrier-protein] reductase (NADH) (n-C12:1) (rxn08386_c0), EC 1.3.1.9
   H+ + NADH + trans-3-cis-5-dodecenoyl-[acyl-carrier protein] ⇌ NAD + cis-dodec-5-enoyl-[acyl-carrier protein]  (cytosol)
   Genes: QQR28500_1

52. 3-oxoacyl-[acyl-carrier-protein] reductase (n-C14:1) (rxn07989_c0), EC 1.1.1.100
   H+ + NADPH + 3-oxo-cis-myristol-7-eoyl-[acyl-carrier protein] ⇌ NADP + (R)-3-hydroxy-cis-myristol-7-eoyl-[acyl-carrier protein]  (cytosol)
   Genes: QQR32060_1

53. 3-hydroxyacyl-[acyl-carrier-protein] dehydratase (n-C14:1) (rxn07977_c0), EC 4.2.1.59, 4.2.1.58, 4.2.1.60, 4.2.1.61
   (R)-3-hydroxy-cis-myristol-7-eoyl-[acyl-carrier protein] → H2O + trans-3-cis-7-myristoleoyl-[acyl-carrier protein]  (cytosol)

54. enoyl-[acyl-carrier-protein] reductase (NADH) (n-C14:1) (rxn08390_c0), EC 1.3.1.9
   H+ + NADH + trans-3-cis-7-myristoleoyl-[acyl-carrier protein] ⇌ NAD + Tetradecenoyl-ACP  (cytosol)
   Genes: QQR28500_1

55. 3-oxoacyl-[acyl-carrier-protein] reductase (n-C16:1) (rxn07991_c0), EC 1.1.1.100
   H+ + NADPH + 3-oxo-cis-palm-9-eoyl-[acyl-carrier protein] ⇌ NADP + (R)-3-hydroxy-cis-palm-9-eoyl-[acyl-carrier protein]  (cytosol)
   Genes: QQR32060_1

56. 3-hydroxyacyl-[acyl-carrier-protein] dehydratase (n-C16:1) (rxn07978_c0), EC 4.2.1.59, 4.2.1.58, 4.2.1.60, 4.2.1.61
   (R)-3-hydroxy-cis-palm-9-eoyl-[acyl-carrier protein] → H2O + trans-3-cis-9-palmitoleoyl-[acyl-carrier protein]  (cytosol)

57. enoyl-[acyl-carrier-protein] reductase (NADH) (n-C16:1) (rxn08394_c0), EC 1.3.1.9
   H+ + NADH + trans-3-cis-9-palmitoleoyl-[acyl-carrier protein] ⇌ NAD + Hexadecenoyl-ACP  (cytosol)
   Genes: QQR28500_1

58. 3-oxoacyl-[acyl-carrier-protein] reductase (n-C18:0) (rxn07992_c0), EC 1.1.1.100
   H+ + NADPH + 3-Oxooctadecanoyl-[acyl-carrier protein] ⇌ NADP + R-3-Hydroxyoctadecanoyl-acyl-carrierprotein-  (cytosol)
   Genes: QQR32060_1

59. 3-hydroxyacyl-[acyl-carrier-protein] dehydratase (n-C18:0) (rxn07979_c0), EC 4.2.1.59, 4.2.1.58, 4.2.1.60, 4.2.1.61
   R-3-Hydroxyoctadecanoyl-acyl-carrierprotein- → H2O + trans-octadec-2-enoyl-[acyl-carrier protein]  (cytosol)

60. 3-oxoacyl-[acyl-carrier-protein] reductase (n-C18:1) (rxn07993_c0), EC 1.1.1.100
   H+ + NADPH + 3-oxo-cis-vacc-11-enoyl-[acyl-carrier protein] ⇌ NADP + (R)-3-hydroxy-cis-vacc-11-enoyl-[acyl-carrier protein]  (cytosol)
   Genes: QQR32060_1

61. 3-hydroxyacyl-[acyl-carrier-protein] dehydratase (n-C18:1) (rxn07980_c0), EC 4.2.1.59, 4.2.1.58, 4.2.1.60, 4.2.1.61
   (R)-3-hydroxy-cis-vacc-11-enoyl-[acyl-carrier protein] → H2O + trans-3-cis-11-vacceoyl-[acyl-carrier protein]  (cytosol)

62. enoyl-[acyl-carrier-protein] reductase (NADH) (n-C18:1) (rxn08398_c0), EC 1.3.1.9
   H+ + NADH + trans-3-cis-11-vacceoyl-[acyl-carrier protein] ⇌ NAD + Octadecenoyl-ACP  (cytosol)
   Genes: QQR28500_1

63. fatty-acyl-ACP hydrolase (rxn09456_c0), EC 3.1.2.14
   H2O + Octadecanoyl-ACP → H+ + ACP + ocdca  (cytosol)

Genes: QQR28934_1, QQR28500_1, QQR29184_1, QQR32060_1, QQR28498_1, QQR28501_1, QQR30968_1